AGORA2 Enterococcus faecium VAN 327: Cell wall biosynthesis
Organism: Enterococcus faecium VAN 327
57 reactions and 27 genes.

reaction | equation | compartment | EC | gene rule | PMID
CDPGLYCGPT: CDP-glycerol polyglycerophosphate glycerophosphotransferase | N-Acetyl-beta-D-mannosaminyl-1,4-N-acetyl-D- glucosaminyldiphosphoundecaprenol + 45 CDPglycerol ⇌ 45 CMP + 45 H+ + Prenol-45n teichoic acid | cytosol | - | - | -
ALAPGPL: D-alanine-polyphosphoribitol ligase | 45 D-alanine + 45 ATP + Prenol-45n teichoic acid → 45 AMP + 45 H2O + 45 Diphosphate + Prenol-45n teichoic acid-alanine substituted | cytosol | - | (WQ1_RS16275 or WQ1_RS16270) and WQ1_RS16255 and WQ1_RS16260 and WQ1_RS16265 | -
TECAAE: Teichoic acid D-alanine substituted export | Peptidoglycan polymer (n-1 subunits) + Prenol-45n teichoic acid-alanine substituted ⇌ glycerol teichoic acid (n=45), linked, D-ala substituted + Undecaprenyl phosphate | cytosol | - | WQ1_RS15845 and (WQ1_RS15840 or WQ1_RS13060) | -
ACGAMT: UDP-N-acetylglucosamine:undecaprenylphosphate N-acetylglucosamine -1-phosphate transferase | UDP-N-acetyl-alpha-D-glucosamine(2-) + Undecaprenyl phosphate → UMP + Undecaprenyl diphospho N-acetyl-glucosamine | cytosol | 2.7.8.33 | WQ1_RS15895 | -
TECA4S: Minor teichoic acid synthesis (n=30) | H2O + 30 UDP-N-acetyl-D-galactosamine(2-) + 30 UDPglucose ⇌ minor teichoic acid (acetylgalactosamine glucose phosphate, n=30) + 30 UDP + 30 UMP | cytosol | - | - | -
PAPPT2: phospho-N-acetylmuramoyl-pentapeptide-transferase (gamma-glutamate) | UDP-N-acetylmuramoyl-L-alanyl-gamma-D-glutamyl-L-lysyl-D-alanyl-D-alanine + Undecaprenyl phosphate → Undecaprenyl-diphospho-N-acetylmuramoyl-L-alanyl-gamma-D-glutamyl-L-lysyl-D-alanyl-D-alanine + UMP | cytosol | 2.7.8.13 | WQ1_RS16060 | -
UAGPT2: UDP-N-acetylglucosamine-N-acetylmuramyl-(pentapeptide)pyrophosphoryl-undecaprenol N-acetylglucosamine transferase | Undecaprenyl-diphospho-N-acetylmuramoyl-L-alanyl-gamma-D-glutamyl-L-lysyl-D-alanyl-D-alanine + UDP-N-acetyl-alpha-D-glucosamine(2-) → H+ + Undecaprenyl-diphospho-N-acetylmuramoyl-(N-acetylglucosamine)-L-alanyl-gamma-D-glutamyl-L-lysyl-D-alanyl-D-alanine + UDP | cytosol | 2.4.1.227 | WQ1_RS16050 | -
GLNSP2: glutamine synthetase (uaaGgla) | ATP + Ammonium + Undecaprenyl-diphospho-N-acetylmuramoyl-(N-acetylglucosamine)-L-alanyl-gamma-D-glutamyl-L-lysyl-D-alanyl-D-alanine → ADP + H+ + phosphate + Undecaprenyl-diphospho-N-acetylmuramoyl-(N-acetylglucosamine)-L-alanyl-D-isoglutaminyl-L-lysyl-D-alanyl-D-alanine | cytosol | 6.3.1.2 | WQ1_RS16445 | -
PAPPT3: phospho-N-acetylmuramoyl-pentapeptide-transferase (meso-2,6-diaminopimelate) | Undecaprenyl phosphate + UDP-N-acetylmuramoyl-L-alanyl-D-glutamyl-meso-2,6-diaminopimeloyl-D-alanyl-D-alanine → Undecaprenyl-diphospho-N-acetylmuramoyl-L-alanyl-D-glutamyl-meso-2,6-diaminopimeloyl-D-alanyl-D-alanine + UMP | cytosol | 2.7.8.13 | WQ1_RS16060 | -
UAGPT3: UDP-N-acetylglucosamine-N-acetylmuramyl-(pentapeptide)pyrophosphoryl-undecaprenol N-acetylglucosamine transferase | UDP-N-acetyl-alpha-D-glucosamine(2-) + Undecaprenyl-diphospho-N-acetylmuramoyl-L-alanyl-D-glutamyl-meso-2,6-diaminopimeloyl-D-alanyl-D-alanine → H+ + Undecaprenyl-diphospho-N-acetylmuramoyl-(N-acetylglucosamine)-L-ala-D-glu-meso-2,6-diaminopimeloyl-D-ala-D-ala + UDP | cytosol | 2.4.1.227 | WQ1_RS16050 | -
GLNSP3: glutamine synthetase (uaagmda) | ATP + Ammonium + Undecaprenyl-diphospho-N-acetylmuramoyl-(N-acetylglucosamine)-L-ala-D-glu-meso-2,6-diaminopimeloyl-D-ala-D-ala → ADP + H+ + phosphate + Undecaprenyl-diphospho-N-acetylmuramoyl-(N-acetylglucosamine)-L-alanyl-D-glutaminyl-meso-2,6-diaminopimeloyl-D-alanyl-D-alanine | cytosol | 6.3.1.2 | WQ1_RS16445 | -
PEPGLY: Peptidoglycan subunit synthesis | Peptidoglycan polymer (n-1 subunits) + H+ + Undecaprenyl-diphospho-N-acetylmuramoyl-(N-acetylglucosamine)-L-ala-D-glu-meso-2,6-diaminopimeloyl-D-ala-D-ala → Peptidoglycan polymer (n subunits) + CO2 + Undecaprenyl diphosphate | cytosol | - | WQ1_RS14425 or WQ1_RS07255 or WQ1_RS09165 | -
UDCPDP: undecaprenyl-diphosphatase | H2O + Undecaprenyl diphosphate → H+ + phosphate + Undecaprenyl phosphate | cytosol | 3.6.1.27 | WQ1_RS08800 | -
TECAGE: Teichoic acid glucose substituted export | Peptidoglycan polymer (n-1 subunits) + Prenol-45n teichoic acid-glucose substituted ⇌ glycerol teichoic acid (n=45), linked, glucose substituted + Undecaprenyl phosphate | cytosol | - | WQ1_RS15845 and (WQ1_RS13060 or WQ1_RS15840) | -
TECAUE: Teichoic acid unsubstituted export | Peptidoglycan polymer (n-1 subunits) + Prenol-45n teichoic acid ⇌ glycerol teichoic acid (n=45), linked, unsubstituted + Undecaprenyl phosphate | cytosol | - | (WQ1_RS13060 or WQ1_RS15840) and WQ1_RS15845 | -
PGPGT: Polyglycerol-phosphate alpha-glucosyltransferase | Prenol-45n teichoic acid + 45 UDPglucose ⇌ 45 H+ + Prenol-45n teichoic acid-glucose substituted + 45 UDP | cytosol | - | - | -
G1PACT: glucosamine-1-phosphate N-acetyltransferase | Acetyl-CoA + D-Glucosamine 1-phosphate → N-Acetyl-D-glucosamine 1-phosphate + CoA + H+ | cytosol | 2.3.1.157 | 1169279.3.2613_5_4.peg | -
GLNSP1: glutamine synthetase (uaaAgld) | ATP + Ammonium + Undecaprenyl-diphospho-N-acetylmuramoyl-(N-acetylglucosamine)-L-alanyl-D-glutamyl-L-lysyl-D-alanyl-D-alanine → ADP + H+ + phosphate + Undecaprenyl-diphospho-N-acetylmuramoyl-(N-acetylglucosamine)-L-alanyl-D-glutaminyl-L-lysyl-D-alanyl-D-alanine | cytosol | 6.3.1.2 | WQ1_RS16445 | -
HDG3PACT: Hexadecanoyl(palmitoyl)-glycerol-3-phosphate O-acyltransferase | Glycerol 3-phosphate + fa6coa,Iso-C16:0 CoA Isohexadecanoyl-CoA ⇌ 1-hexadecanoyl-sn-glycerol 3-phosphate + CoA | cytosol | - | WQ1_RS08290 and WQ1_RS03965 | -
IHDUDPMG: isoheptadecanoyl-UDP-glucosyltransferase (monoglucosyl) | 1,2-Diisoheptadecanoyl-sn-glycerol + UDPglucose ⇌ H+ + Monoglucosyl-1,2 diisoheptadecanoylglycerol + UDP | cytosol | - | - | -
IHDUDPG: isoheptadecanoyl-UDP-glucosyltransferase (diglucosyl) | Monoglucosyl-1,2 diisoheptadecanoylglycerol + UDPglucose ⇌ Diglucosyl-1,2 diisoheptadecanoylglycerol + H+ + UDP | cytosol | - | - | -
TECA1SI17: isoheptadecanoyl-lipoteichoic acid synthesis (n=24), linked, unsubstituted | 24 CDPglycerol + Diglucosyl-1,2 diisoheptadecanoylglycerol ⇌ 24 CMP + 24 H+ + Isoheptadecanoyllipoteichoic acid (n=24), linked, unsubstituted | cytosol | 2.7.8.12 | - | -
TECA2SI17: Isoheptadecanoyl-lipoteichoic acid synthesis n=24 linked glucose substituted | Isoheptadecanoyllipoteichoic acid (n=24), linked, unsubstituted + 24 UDPglucose ⇌ 24 H+ + Isoheptadecanoyllipoteichoic acid (n=24), linked, glucose substituted + 24 UDP | cytosol | - | - | -
TECA3SI17: Isoheptadecanoyl-lipoteichoic acid synthesis n=24 unlinked D-alanine substituted | 24 D-alanine + 24 ATP + Isoheptadecanoyllipoteichoic acid (n=24), linked, unsubstituted → 24 AMP + 24 H2O + Isoheptadecanoyllipoteichoic acid (n=24), linked, D-alanine substituted + 24 Diphosphate | cytosol | - | WQ1_RS16255 | -
TECA5SI17: isoheptadecanoyl-lipoteichoic acid synthesis (n=24), linked, N-acetylglucosamine substituted | Isoheptadecanoyllipoteichoic acid (n=24), linked, unsubstituted + 24 UDP-N-acetyl-alpha-D-glucosamine(2-) ⇌ 24 H+ + Isoheptadecanoyllipoteichoic acid (n=24), linked, N-acetyl-D-glucosamine + 24 UDP | cytosol | 2.7.8.- | WQ1_RS15895 | -
PGAMT: phosphoglucosamine mutase | D-Glucosamine 1-phosphate ⇌ D-Glucosamine 6-phosphate | cytosol | 5.4.2.10 | 1169279.3.1572_3.peg or 1169279.3.489_3.peg | -
SGAT: Stearoyl-glycerol-3-phosphate O-acyltransferase | Glycerol 3-phosphate + Stearoyl-CoA (n-C18:0CoA) → 1-octadecanoyl-sn-glycerol 3-phosphate + CoA | cytosol | - | WQ1_RS08290 and WQ1_RS03965 | -
SUDPMGT: Stearoyl-UDP-glucosyltransferase monoglucosyl | 1,2-Diacyl-sn-glycerol (dioctadecanoyl, n-C18:0) + UDPglucose → H+ + Monoglucosyl-1,2 distearoylglycerol + UDP | cytosol | - | - | -
SUDPDGT: Stearoyl-UDP-glucosyltransferase diglucosyl | Monoglucosyl-1,2 distearoylglycerol + UDPglucose → Diglucosyl-1,2 distearoylglycerol + H+ + UDP | cytosol | - | - | -
TECA1S180: stearoyl-lipoteichoic acid synthesis (n=24), linked, unsubstituted | 24 CDPglycerol + Diglucosyl-1,2 distearoylglycerol ⇌ 24 CMP + 24 H+ + Stearoyllipoteichoic acid (n=24), linked, unsubstituted | cytosol | 2.7.8.12 | - | -
TECA2S180: Stearoyl-lipoteichoic acsd synthesis n=24 linked glucose substituted | Stearoyllipoteichoic acid (n=24), linked, unsubstituted + 24 UDPglucose ⇌ 24 H+ + Stearoyllipoteichoic acid (n=24), linked, glucose substituted + 24 UDP | cytosol | - | - | -
TECA3S180: Stearoyl-lipoteichoic acid synthesis n=24 unlinked D-alanine substituted | 24 D-alanine + 24 ATP + Stearoyllipoteichoic acid (n=24), linked, unsubstituted → 24 AMP + 24 H2O + 24 Diphosphate + Stearoyllipoteichoic acid (n=24), linked, D-alanine substituted | cytosol | - | WQ1_RS16255 | -
TECA5S180: stearoyl-lipoteichoic acid synthesis (n=24), linked, N-acetylglucosamine substituted | Stearoyllipoteichoic acid (n=24), linked, unsubstituted + 24 UDP-N-acetyl-alpha-D-glucosamine(2-) ⇌ 24 H+ + Stearoyllipoteichoic acid (n=24), linked, N-acetyl-D-glucosamine + 24 UDP | cytosol | 2.7.8.- | WQ1_RS15895 | -
TDG3PACT: Tetradecanoyl-CoA(myristoyl)-glycerol-3-phosphate O-acyltransferase | Glycerol 3-phosphate + Tetradecanoyl-CoA (n-C14:0CoA) ⇌ 1-tetradecanoyl-sn-glycerol 3-phosphate + CoA | cytosol | - | WQ1_RS08290 and WQ1_RS03965 | -
TDPDRE: DTDP-4-Dehydrorhamnose 3, 5-Epimerase | dTDP-4-dehydro-6-deoxy-alpha-D-glucose(2-) → dTDP-4-dehydro-6-deoxy-L-mannose(2-) | cytosol | 5.1.3.13 | WQ1_RS15870 or WQ1_RS09380 | -
TECA1SAI17: anteisoheptadecanoyl-lipoteichoic acid synthesis (n=24), linked, unsubstituted | 24 CDPglycerol + Diglucosyl-1,2 dianteisoheptadecanoylglycerol ⇌ Anteisoheptadecanoyllipoteichoic acid (n=24), linked, unsubstituted + 24 CMP + 24 H+ | cytosol | 2.7.8.12 | - | -
TECA2SAI17: Anteisoheptadecanoyl-lipoteichoic acid synthesis n=24 linked glucose substituted | Anteisoheptadecanoyllipoteichoic acid (n=24), linked, unsubstituted + 24 UDPglucose ⇌ Anteisoheptadecanoyllipoteichoic acid (n=24), linked, glucose substituted + 24 H+ + 24 UDP | cytosol | - | - | -
TECA3SAI17: Anteisoheptadecanoyl-lipoteichoic acid synthesis n=24 unlinked D-alanine substituted | Anteisoheptadecanoyllipoteichoic acid (n=24), linked, unsubstituted + 24 D-alanine + 24 ATP → Anteisoheptadecanoyllipoteichoic acid (n=24), linked, D-alanine substituted + 24 AMP + 24 H2O + 24 Diphosphate | cytosol | - | WQ1_RS16255 | -
TECA5SAI17: anteisoheptadecanoyl-lipoteichoic acid synthesis (n=24), linked, N-acetylglucosamine substituted | Anteisoheptadecanoyllipoteichoic acid (n=24), linked, unsubstituted + 24 UDP-N-acetyl-alpha-D-glucosamine(2-) ⇌ Anteisoheptadecanoyllipoteichoic acid (n=24), linked, N-acetyl-D-glucosamine + 24 H+ + 24 UDP | cytosol | 2.7.8.- | WQ1_RS15895 | -
TECA3S140: Myristoyl-lipoteichoic acid synthesis n=24 unlinked D-alanine substituted | 24 D-alanine + 24 ATP + Myristoyllipoteichoic acid (n=24), linked, unsubstituted → 24 AMP + 24 H2O + Myristoyllipoteichoic acid (n=24), linked, D-alanine substituted + 24 Diphosphate | cytosol | - | WQ1_RS16255 | -
TECA3S160: Palmitoyl-lipoteichoic acid synthesis n=24 unlinked D-alanine substituted | 24 D-alanine + 24 ATP + Palmitoyllipoteichoic acid (n=24), linked, unsubstituted → 24 AMP + 24 H2O + Palmitoyllipoteichoic acid (n=24), linked, D-alanine substituted + 24 Diphosphate | cytosol | - | WQ1_RS16255 | -
TECA3SAI15: Anteisopentadecanoyl-lipoteichoic acid synthesis n=24 unlinked D-alanine substituted | Anteisopentadecanoyllipoteichoic acid (n=24), linked, unsubstituted + 24 D-alanine + 24 ATP → Anteisopentadecanoyllipoteichoic acid (n=24), linked, D-alanine substituted + 24 AMP + 24 H2O + 24 Diphosphate | cytosol | - | WQ1_RS16255 | -
TECA3SI14: Isotetradecanoyl-lipoteichoic acid synthesis n=24 unlinked D-alanine substituted | 24 D-alanine + 24 ATP + Isotetradecanoyllipoteichoic acid (n=24), linked, unsubstituted → 24 AMP + 24 H2O + Isotetradecanoyllipoteichoic acid (n=24), linked, D-alanine substituted + 24 Diphosphate | cytosol | - | WQ1_RS16255 | -
TECA3SI15: Isopentadecanoyl-lipoteichoic acid synthesis n=24 unlinked D-alanine substituted | 24 D-alanine + 24 ATP + Isopentadecanoyllipoteichoic acid (n=24), linked, unsubstituted → 24 AMP + 24 H2O + Isopentadecanoyllipoteichoic acid (n=24), linked, D-alanine substituted + 24 Diphosphate | cytosol | - | WQ1_RS16255 | -
TECA3SI16: Isohexadecanoyl-lipoteichoic acid synthesis n=24 unlinked D-alanine substituted | 24 D-alanine + 24 ATP + Isohexadecanoyllipoteichoic acid (n=24), linked, unsubstituted → 24 AMP + 24 H2O + Isohexadecanoyllipoteichoic acid (n=24), linked, D-alanine substituted + 24 Diphosphate | cytosol | - | WQ1_RS16255 | -
TECA5S140: myristoyl-lipoteichoic acid synthesis (n=24), linked, N-acetylglucosamine substituted | Myristoyllipoteichoic acid (n=24), linked, unsubstituted + 24 UDP-N-acetyl-alpha-D-glucosamine(2-) ⇌ 24 H+ + Myristoyllipoteichoic acid (n=24), linked, N-acetyl-D-glucosamine + 24 UDP | cytosol | 2.7.8.- | WQ1_RS15895 | -
TECA5S160: palmitoyl-lipoteichoic acid synthesis (n=24), linked, N-acetylglucosamine substituted | Palmitoyllipoteichoic acid (n=24), linked, unsubstituted + 24 UDP-N-acetyl-alpha-D-glucosamine(2-) ⇌ 24 H+ + Palmitoyllipoteichoic acid (n=24), linked, N-acetyl-D-glucosamine + 24 UDP | cytosol | 2.7.8.- | WQ1_RS15895 | -
TECA5SAI15: anteisopentadecanoyl-lipoteichoic acid synthesis (n=24), linked, N-acetylglucosamine substituted | Anteisopentadecanoyllipoteichoic acid (n=24), linked, unsubstituted + 24 UDP-N-acetyl-alpha-D-glucosamine(2-) ⇌ Anteisopentadecanoyllipoteichoic acid (n=24), linked, N-acetyl-D-glucosamine + 24 H+ + 24 UDP | cytosol | 2.7.8.- | WQ1_RS15895 | -
TECA5SI14: isotetradecanoyl-lipoteichoic acid synthesis (n=24), linked, N-acetylglucosamine substituted | Isotetradecanoyllipoteichoic acid (n=24), linked, unsubstituted + 24 UDP-N-acetyl-alpha-D-glucosamine(2-) ⇌ 24 H+ + Isotetradecanoyllipoteichoic acid (n=24), linked, N-acetyl-D-glucosamine + 24 UDP | cytosol | 2.7.8.- | WQ1_RS15895 | -
TECA5SI15: isopentadecanoyl-lipoteichoic acid synthesis (n=24), linked, N-acetylglucosamine substituted | Isopentadecanoyllipoteichoic acid (n=24), linked, unsubstituted + 24 UDP-N-acetyl-alpha-D-glucosamine(2-) ⇌ 24 H+ + Isopentadecanoyllipoteichoic acid (n=24), linked, N-acetyl-D-glucosamine + 24 UDP | cytosol | 2.7.8.- | WQ1_RS15895 | -
TECA5SI16: isohexadecanoyl-lipoteichoic acid synthesis (n=24), linked, N-acetylglucosamine substituted | Isohexadecanoyllipoteichoic acid (n=24), linked, unsubstituted + 24 UDP-N-acetyl-alpha-D-glucosamine(2-) ⇌ 24 H+ + Isohexadecanoyllipoteichoic acid (n=24), linked, N-acetyl-D-glucosamine + 24 UDP | cytosol | 2.7.8.- | WQ1_RS15895 | -
UAPGR: UDP-N-acetylenolpyruvoylglucosamine reductase | H+ + NADPH + UDP-N-acetyl-3-O-(1-carboxyvinyl)-D-glucosamine → NADP+ + UDP-N-acetylmuramate | cytosol | 1.1.1.158 | WQ1_RS06505 | -
UAMAS: UDP-N-acetylmuramoyl-L-alanine synthetase | L-alanine + ATP + UDP-N-acetylmuramate → ADP + H+ + phosphate + UDP-N-acetylmuramoyl-L-alanine | cytosol | 6.3.2.8 | WQ1_RS10565 | -
UAMAGS: UDP-N-acetylmuramoyl-L-alanyl-D-glutamate synthetase | ATP + D-Glutamate + UDP-N-acetylmuramoyl-L-alanine → ADP + H+ + phosphate + UDP-N-acetylmuramoyl-L-alanyl-D-glutamate | cytosol | 6.3.2.9 | WQ1_RS16055 | -
UAAGDS: UDP-N-acetylmuramoyl-L-alanyl-D-glutamyl-meso-2,6-diaminopimelate synthetase | meso-2,6-Diaminoheptanedioate + ATP + UDP-N-acetylmuramoyl-L-alanyl-D-glutamate → ADP + H+ + phosphate + UDP-N-acetylmuramoyl-L-alanyl-D-gamma-glutamyl-meso-2,6-diaminopimelate | cytosol | 6.3.2.13 | - | -
UGMDDS: UDP-N-acetylmuramoyl-L-alanyl-D-glutamyl-meso-2,6-diaminopimeloyl-D-alanyl-D-alanine synthetase | D-Alanyl-D-alanine + ATP + UDP-N-acetylmuramoyl-L-alanyl-D-gamma-glutamyl-meso-2,6-diaminopimelate → ADP + H+ + phosphate + UDP-N-acetylmuramoyl-L-alanyl-D-glutamyl-meso-2,6-diaminopimeloyl-D-alanyl-D-alanine | cytosol | 6.3.2.15 | - | -
UDCPDPS: Undecaprenyl diphosphate synthase | Farnesyl diphosphate + 8 Isopentenyl diphosphate → 8 Diphosphate + Undecaprenyl diphosphate | cytosol | 2.5.1.31 | WQ1_RS11095 | -

Genes: WQ1_RS15895, WQ1_RS16275, WQ1_RS16270, WQ1_RS16255, WQ1_RS16260, WQ1_RS16265, 1169279.3.2613_5_4.peg, WQ1_RS16445, WQ1_RS08290, WQ1_RS03965, WQ1_RS16060, WQ1_RS14425, WQ1_RS07255, WQ1_RS09165, 1169279.3.1572_3.peg, 1169279.3.489_3.peg, WQ1_RS15870, WQ1_RS09380, WQ1_RS15845, WQ1_RS15840, WQ1_RS13060, WQ1_RS16050, WQ1_RS16055, WQ1_RS10565, WQ1_RS06505, WQ1_RS08800, WQ1_RS11095